Pathway: Biosynthesis of secondary metabolites - Pseudidiomarina andamanensis
KEGG pathway panm01110
Organism: Pseudidiomarina andamanensis (Prokaryotes > Bacteria > other Gammaproteobacteria > Pseudidiomarina)
Genes are placed on KEGG's reference pathway by orthology. The organism may not use every step.
Only part of this genome's gene assignments is listed here.
Class: Pathway map

## Histidine biosynthesis, PRPP => histidine (module M00026, complete in this genome)
(1) 5-Phospho-alpha-D-ribose 1-diphosphate <=> 1-(5-Phospho-D-ribosyl)-ATP. 1-(5-Phospho-D-ribosyl)-ATP + Diphosphate <=> ATP + 5-Phospho-alpha-D-ribose 1-diphosphate (R01071, EC 2.4.2.17). Catalysed by ATP phosphoribosyltransferase: D3795_01595.
(2) 1-(5-Phospho-D-ribosyl)-ATP <=> Phosphoribosyl-AMP. 1-(5-Phospho-D-ribosyl)-ATP + H2O <=> Phosphoribosyl-AMP + Diphosphate (R04035, EC 3.6.1.31). Catalysed by phosphoribosyl-AMP cyclohydrolase / phosphoribosyl-ATP pyrophosphohydrolase: D3795_01560.
(3) Phosphoribosyl-AMP <=> 5-(5-Phospho-D-ribosylaminoformimino)-1-(5-phosphoribosyl)-imidazole-4-carboxamide. Phosphoribosyl-AMP + H2O <=> 5-(5-Phospho-D-ribosylaminoformimino)-1-(5-phosphoribosyl)-imidazole-4-carboxamide (R04037, EC 3.5.4.19). Catalysed by phosphoribosyl-AMP cyclohydrolase / phosphoribosyl-ATP pyrophosphohydrolase: D3795_01560.
(4) 5-(5-Phospho-D-ribosylaminoformimino)-1-(5-phosphoribosyl)-imidazole-4-carboxamide <=> N-(5'-Phospho-D-1'-ribulosylformimino)-5-amino-1-(5''-phospho-D-ribosyl)-4-imidazolecarboxamide (R04640, EC 5.3.1.16). Catalysed by phosphoribosylformimino-5-aminoimidazole carboxamide ribotide isomerase: hisA (D3795_01570).
(5) N-(5'-Phospho-D-1'-ribulosylformimino)-5-amino-1-(5''-phospho-D-ribosyl)-4-imidazolecarboxamide <=> D-erythro-1-(Imidazol-4-yl)glycerol 3-phosphate. N-(5'-Phospho-D-1'-ribulosylformimino)-5-amino-1-(5''-phospho-D-ribosyl)-4-imidazolecarboxamide + L-Glutamine <=> D-erythro-1-(Imidazol-4-yl)glycerol 3-phosphate + 1-(5'-Phosphoribosyl)-5-amino-4-imidazolecarboxamide + L-Glutamate (R04558, EC 4.3.2.10). Catalysed by imidazole glycerol-phosphate synthase subunit HisF: hisF (D3795_01565); imidazole glycerol-phosphate synthase subunit HisH: hisH (D3795_01575).
(6) D-erythro-1-(Imidazol-4-yl)glycerol 3-phosphate <=> 3-(Imidazol-4-yl)-2-oxopropyl phosphate. D-erythro-1-(Imidazol-4-yl)glycerol 3-phosphate <=> 3-(Imidazol-4-yl)-2-oxopropyl phosphate + H2O (R03457, EC 4.2.1.19). Catalysed by imidazoleglycerol-phosphate dehydratase / histidinol-phosphatase: hisB (D3795_01580).
(7) 3-(Imidazol-4-yl)-2-oxopropyl phosphate <=> L-Histidinol phosphate. Reaction R03243.
(8) L-Histidinol phosphate <=> L-Histidinol. L-Histidinol phosphate + H2O <=> L-Histidinol + Orthophosphate (R03013, EC 3.1.3.15). Catalysed by imidazoleglycerol-phosphate dehydratase / histidinol-phosphatase: hisB.
(9) L-Histidinol <=> L-Histidinal. L-Histidinol + NAD+ <=> L-Histidinal + NADH + H+ (R03012, EC 1.1.1.23). Catalysed by histidinol dehydrogenase: hisD (D3795_01590).
(10) L-Histidinal <=> L-Histidine. L-Histidinal + H2O + NAD+ <=> L-Histidine + NADH + H+ (R01163, EC 1.1.1.23). Catalysed by histidinol dehydrogenase: hisD.

## Shikimate pathway, phosphoenolpyruvate + erythrose-4P => chorismate (module M00022, complete in this genome)
(1) Phosphoenolpyruvate + D-Erythrose 4-phosphate <=> 2-Dehydro-3-deoxy-D-arabino-heptonate 7-phosphate. Reaction R01826.
(2) 2-Dehydro-3-deoxy-D-arabino-heptonate 7-phosphate <=> 3-Dehydroquinate. 2-Dehydro-3-deoxy-D-arabino-heptonate 7-phosphate <=> 3-Dehydroquinate + Orthophosphate (R03083, EC 4.2.3.4). Catalysed by 3-dehydroquinate synthase: D3795_08090.
(3) 3-Dehydroquinate <=> 3-Dehydroshikimate. 3-Dehydroquinate <=> 3-Dehydroshikimate + H2O (R03084, EC 4.2.1.10). Catalysed by 3-dehydroquinate dehydratase II: aroQ (D3795_06965).
(4) 3-Dehydroshikimate <=> Shikimate. Reaction R02413.
(5) Shikimate <=> Shikimate 3-phosphate. ATP + Shikimate <=> ADP + Shikimate 3-phosphate (R02412, EC 2.7.1.71). Catalysed by shikimate kinase: aroK (D3795_08085).
(6) Shikimate 3-phosphate <=> 5-O-(1-Carboxyvinyl)-3-phosphoshikimate. Phosphoenolpyruvate + Shikimate 3-phosphate <=> Orthophosphate + 5-O-(1-Carboxyvinyl)-3-phosphoshikimate (R03460, EC 2.5.1.19). Catalysed by 3-phosphoshikimate 1-carboxyvinyltransferase: aroA (D3795_03495).
(7) 5-O-(1-Carboxyvinyl)-3-phosphoshikimate <=> Chorismate. 5-O-(1-Carboxyvinyl)-3-phosphoshikimate <=> Chorismate + Orthophosphate (R01714, EC 4.2.3.5). Catalysed by chorismate synthase: D3795_02020.

## Tryptophan biosynthesis, chorismate => tryptophan (module M00023, complete in this genome)
(1) Chorismate <=> Anthranilate. Chorismate + Ammonia <=> Anthranilate + Pyruvate + H2O (R00985, EC 4.1.3.27). Catalysed by anthranilate synthase component I: D3795_01985. Alternatively: Chorismate + L-Glutamine <=> Anthranilate + Pyruvate + L-Glutamate (R00986, EC 4.1.3.27). Catalysed by anthranilate synthase component I: D3795_01985.
(2) Anthranilate <=> N-(5-Phospho-D-ribosyl)anthranilate. Reaction R01073.
(3) N-(5-Phospho-D-ribosyl)anthranilate <=> 1-(2-Carboxyphenylamino)-1-deoxy-D-ribulose 5-phosphate (R03509, EC 5.3.1.24). Catalysed by indole-3-glycerol phosphate synthase / phosphoribosylanthranilate isomerase: trpF (D3795_01970).
(4) 1-(2-Carboxyphenylamino)-1-deoxy-D-ribulose 5-phosphate <=> Indoleglycerol phosphate. 1-(2-Carboxyphenylamino)-1-deoxy-D-ribulose 5-phosphate <=> Indoleglycerol phosphate + CO2 + H2O (R03508, EC 4.1.1.48). Catalysed by indole-3-glycerol phosphate synthase / phosphoribosylanthranilate isomerase: trpF.
(5) Indoleglycerol phosphate <=> L-Tryptophan. Reaction R02722.

## Glyoxylate cycle (module M00012, complete in this genome)
(1) Acetyl-CoA + Oxaloacetate <=> Citrate. Reaction R00351.
(2) Citrate <=> cis-Aconitate. Citrate <=> cis-Aconitate + H2O (R01325, EC 4.2.1.3). Catalysed by aconitate hydratase 2 / 2-methylisocitrate dehydratase: acnB (D3795_10900); aconitate hydratase A / 2-methylisocitrate dehydratase: acnA (D3795_04360).
(3) cis-Aconitate <=> Isocitrate. Isocitrate <=> cis-Aconitate + H2O (R01900, EC 4.2.1.3). Catalysed by aconitate hydratase 2 / 2-methylisocitrate dehydratase: acnB; aconitate hydratase A / 2-methylisocitrate dehydratase: acnA.
(4) Isocitrate <=> Glyoxylate. Isocitrate <=> Succinate + Glyoxylate (R00479, EC 4.1.3.1). Catalysed by isocitrate/methylisocitrate lyase: aceA (D3795_05995).
(5) Acetyl-CoA + Glyoxylate => (S)-Malate. Reaction R00472 or R00473 then R10612.
(6) (S)-Malate <=> Oxaloacetate. Reaction R00342.

## dTDP-L-Rha biosynthesis, Glc-1P => dTDP-L-Rha (module M00793, partly present)
(1) D-Glucose 1-phosphate <=> dTDP-glucose. dTTP + D-Glucose 1-phosphate <=> Diphosphate + dTDP-glucose (R02328, EC 2.7.7.24). Catalysed by glucose-1-phosphate thymidylyltransferase: rfbA (D3795_11435).
(2) dTDP-glucose <=> dTDP-4-oxo-6-deoxy-D-glucose. dTDP-glucose <=> dTDP-4-oxo-6-deoxy-D-glucose + H2O (R06513, EC 4.2.1.46). Catalysed by dTDP-glucose 4,6-dehydratase: rfbB (D3795_11430).
(3) dTDP-4-oxo-6-deoxy-D-glucose <=> dTDP-4-dehydro-beta-L-rhamnose. Reaction R06514.
(4) dTDP-4-dehydro-beta-L-rhamnose <=> dTDP-L-rhamnose. Reaction R02777.

## Further reactions
  3-Oxo-OPC8-CoA <=> OPC6-CoA. OPC6-CoA + Acetyl-CoA <=> CoA + 3-Oxo-OPC8-CoA (R07891, EC 2.3.1.16). Catalysed by acetyl-CoA acyltransferase: fadI (D3795_00935), fadA (D3795_09125).
  3-Oxo-OPC6-CoA <=> OPC4-CoA. OPC4-CoA + Acetyl-CoA <=> CoA + 3-Oxo-OPC6-CoA (R07895, EC 2.3.1.16). Catalysed by acetyl-CoA acyltransferase: fadI, fadA.
  3-Oxo-OPC4-CoA <=> (+)-7-Isojasmonic acid CoA. (+)-7-Isojasmonic acid CoA + Acetyl-CoA <=> CoA + 3-Oxo-OPC4-CoA (R07899, EC 2.3.1.16). Catalysed by acetyl-CoA acyltransferase: fadI, fadA.
  Acetyl-CoA <=> Acetoacetyl-CoA. 2 Acetyl-CoA <=> CoA + Acetoacetyl-CoA (R00238, EC 2.3.1.16, 2.3.1.9). Catalysed by acetyl-CoA C-acetyltransferase: D3795_02120; acetyl-CoA acyltransferase: fadI, fadA.
  (S)-4-Amino-5-oxopentanoate <=> 5-Aminolevulinate. 5-Aminolevulinate <=> (S)-4-Amino-5-oxopentanoate (R02272, EC 5.4.3.8). Catalysed by glutamate-1-semialdehyde 2,1-aminomutase: hemL (D3795_06750).
  5-Aminolevulinate <=> Porphobilinogen. 2 5-Aminolevulinate <=> Porphobilinogen + 2 H2O (R00036, EC 4.2.1.24). Catalysed by porphobilinogen synthase: hemB (D3795_07385).
  Uroporphyrinogen III <=> Coproporphyrinogen III. Uroporphyrinogen III <=> Coproporphyrinogen III + 4 CO2 (R03197, EC 4.1.1.37). Catalysed by uroporphyrinogen decarboxylase: D3795_07100.
  Coproporphyrinogen III <=> Protoporphyrinogen IX. Coproporphyrinogen III + 2 S-Adenosyl-L-methionine <=> Protoporphyrinogen IX + 2 CO2 + 2 L-Methionine + 2 5'-Deoxyadenosine (R06895, EC 1.3.98.3). Catalysed by oxygen-independent coproporphyrinogen III oxidase: hemN (D3795_08235).
  Hydrogen peroxide <=> Oxygen. 2 Hydrogen peroxide <=> Oxygen + 2 H2O (R00009, EC 1.11.1.6). Catalysed by catalase: D3795_04420.
  Glycine <=> Ammonia. Glycine + Tetrahydrofolate + NAD+ <=> 5,10-Methylenetetrahydrofolate + Ammonia + CO2 + NADH + H+ (R01221, EC 1.4.1.27). Catalysed by dihydrolipoyl dehydrogenase: lpdA (D3795_10850); glycine cleavage system T protein (aminomethyltransferase): gcvT (D3795_06085); glycine cleavage system H protein: gcvH (D3795_06080).
  GTP <=> 2,5-Diamino-6-(5-phospho-D-ribosylamino)pyrimidin-4(3H)-one. GTP + 4 H2O <=> Formate + 2,5-Diamino-6-(5-phospho-D-ribosylamino)pyrimidin-4(3H)-one + 2 Orthophosphate (R00425, EC 3.5.4.25). Catalysed by 3,4-dihydroxy 2-butanone 4-phosphate synthase / GTP cyclohydrolase II: ribB (D3795_01410).
  2,5-Diamino-6-(5-phospho-D-ribosylamino)pyrimidin-4(3H)-one <=> 5-Amino-6-(5'-phosphoribosylamino)uracil. 2,5-Diamino-6-(5-phospho-D-ribosylamino)pyrimidin-4(3H)-one + H2O <=> 5-Amino-6-(5'-phosphoribosylamino)uracil + Ammonia (R03459, EC 3.5.4.26). Catalysed by diaminohydroxyphosphoribosylaminopyrimidine deaminase / 5-amino-6-(5-phosphoribosylamino)uracil reductase: ribD (D3795_01405).
  5-Amino-6-(5'-phosphoribosylamino)uracil <=> 5-Amino-6-(5'-phospho-D-ribitylamino)uracil. 5-Amino-6-(5'-phospho-D-ribitylamino)uracil + NADP+ <=> 5-Amino-6-(5'-phosphoribosylamino)uracil + NADPH + H+ (R03458, EC 1.1.1.193). Catalysed by diaminohydroxyphosphoribosylaminopyrimidine deaminase / 5-amino-6-(5-phosphoribosylamino)uracil reductase: ribD.
  D-Ribulose 5-phosphate <=> L-3,4-Dihydroxybutan-2-one 4-phosphate. D-Ribulose 5-phosphate <=> L-3,4-Dihydroxybutan-2-one 4-phosphate + Formate (R07281, EC 4.1.99.12). Catalysed by 3,4-dihydroxy 2-butanone 4-phosphate synthase / GTP cyclohydrolase II: ribB.
  Demethylmenaquinol <=> Menaquinol. Demethylmenaquinol + S-Adenosyl-L-methionine <=> Menaquinol + S-Adenosyl-L-homocysteine (R09736, EC 2.1.1.163). Catalysed by demethylmenaquinone methyltransferase / 2-methoxy-6-polyprenyl-1,4-benzoquinol methylase: ubiE (D3795_07430).
  2-Polyprenyl-6-hydroxyphenol <=> 2-Polyprenyl-6-methoxyphenol. 2-Polyprenyl-6-hydroxyphenol + S-Adenosyl-L-methionine <=> 2-Polyprenyl-6-methoxyphenol + S-Adenosyl-L-homocysteine (R08769, EC 2.1.1.222). Catalysed by 2-polyprenyl-6-hydroxyphenyl methylase / 3-demethylubiquinone-9 3-methyltransferase: ubiG (D3795_03515).
  2-Methoxy-6-all-trans-polyprenyl-1,4-benzoquinol <=> 5-Methoxy-2-methyl-3-(all-trans-polyprenyl)benzene-1,4-diol. S-Adenosyl-L-methionine + 2-Methoxy-6-all-trans-polyprenyl-1,4-benzoquinol <=> S-Adenosyl-L-homocysteine + 5-Methoxy-2-methyl-3-(all-trans-polyprenyl)benzene-1,4-diol (R09737, EC 2.1.1.201). Catalysed by demethylmenaquinone methyltransferase / 2-methoxy-6-polyprenyl-1,4-benzoquinol methylase: ubiE.
  3-Demethylubiquinol <=> Ubiquinol. S-Adenosyl-L-methionine + 3-Demethylubiquinol <=> S-Adenosyl-L-homocysteine + Ubiquinol (R12657, EC 2.1.1.64). Catalysed by 2-polyprenyl-6-hydroxyphenyl methylase / 3-demethylubiquinone-9 3-methyltransferase: ubiG.
  L-Methionine <=> S-Adenosyl-L-methionine. Orthophosphate + Diphosphate + S-Adenosyl-L-methionine <=> ATP + L-Methionine + H2O (R00177, EC 2.5.1.6). Catalysed by S-adenosylmethionine synthetase: metK (D3795_06615).
  meso-2,6-Diaminoheptanedioate <=> L-Lysine. meso-2,6-Diaminoheptanedioate <=> L-Lysine + CO2 (R00451, EC 4.1.1.20). Catalysed by diaminopimelate decarboxylase: lysA (D3795_08380).
  L-Serine <=> O-Acetyl-L-serine. L-Serine + Acetyl-CoA <=> O-Acetyl-L-serine + CoA (R00586, EC 2.3.1.30). Catalysed by serine O-acetyltransferase: cysE (D3795_09255).
  Carbamoyl phosphate <=> L-Citrulline. Carbamoyl phosphate + L-Ornithine <=> Orthophosphate + L-Citrulline (R01398, EC 2.1.3.3). Catalysed by ornithine carbamoyltransferase: argF (D3795_08030).
  3-Methyl-2-oxobutanoic acid <=> 2-Dehydropantoate. 5,10-Methylenetetrahydrofolate + 3-Methyl-2-oxobutanoic acid + H2O <=> Tetrahydrofolate + 2-Dehydropantoate (R01226, EC 2.1.2.11). Catalysed by 3-methyl-2-oxobutanoate hydroxymethyltransferase: panB (D3795_06795).
  L-Aspartate <=> beta-Alanine. L-Aspartate <=> beta-Alanine + CO2 (R00489, EC 4.1.1.11). Catalysed by aspartate 1-decarboxylase: panP (D3795_06805).
  L-Glutamate + L-Cysteine => gamma-L-Glutamyl-L-cysteine. ATP + L-Glutamate + L-Cysteine <=> ADP + Orthophosphate + gamma-L-Glutamyl-L-cysteine (R00894, EC 6.3.2.2). Catalysed by glutamate---cysteine ligase: D3795_04995.
  trans,trans-Farnesyl diphosphate <=> di-trans,poly-cis-Undecaprenyl diphosphate. trans,trans-Farnesyl diphosphate + 8 Isopentenyl diphosphate <=> di-trans,poly-cis-Undecaprenyl diphosphate + 8 Diphosphate (R06447, EC 2.5.1.31). Catalysed by undecaprenyl diphosphate synthase: uppS (D3795_02275).
  Acyl-carrier protein + Malonyl-CoA <=> Malonyl-[acyl-carrier protein]. Malonyl-CoA + Acyl-carrier protein <=> CoA + Malonyl-[acyl-carrier protein] (R01626, EC 2.3.1.39). Catalysed by [acyl-carrier-protein] S-malonyltransferase: fabD (D3795_02700).
  Acetyl-CoA <=> Malonyl-CoA. ATP + Acetyl-CoA + HCO3- <=> ADP + Orthophosphate + Malonyl-CoA (R00742, EC 6.4.1.2). Catalysed by acetyl-CoA carboxylase, biotin carboxylase subunit: accC (D3795_06975).
  Acetate <=> Acetyl-CoA. ATP + Acetate + CoA <=> AMP + Diphosphate + Acetyl-CoA (R00235, EC 6.2.1.1). Catalysed by acetyl-CoA synthetase: acs (D3795_00165).
  Propanoyl-CoA + Acetyl-CoA <=> 2-Methylacetoacetyl-CoA. Propanoyl-CoA + Acetyl-CoA <=> CoA + 2-Methylacetoacetyl-CoA (R00927, EC 2.3.1.16). Catalysed by acetyl-CoA acyltransferase: fadI, fadA.
  Malonyl-CoA <=> Dodecanoyl-[acyl-carrier protein]. Malonyl-CoA + Acetyl-CoA <=> Dodecanoyl-[acyl-carrier protein] (R11671). Catalysed by [acyl-carrier-protein] S-malonyltransferase: fabD.
  Oxaloacetate <=> Phosphoenolpyruvate. ATP + Oxaloacetate <=> ADP + Phosphoenolpyruvate + CO2 (R00341, EC 4.1.1.49). Catalysed by phosphoenolpyruvate carboxykinase (ATP): pckA (D3795_10035).
  Pyruvate <=> Phosphoenolpyruvate. ATP + Pyruvate <=> ADP + Phosphoenolpyruvate (R00200, EC 2.7.1.40). Catalysed by pyruvate kinase: pyk (D3795_03085).
  Pyruvate <=> Acetyl-CoA. Pyruvate + CoA + NAD+ <=> Acetyl-CoA + CO2 + NADH + H+ (R00209, EC 1.2.1.104). Catalysed by dihydrolipoyl dehydrogenase: lpdA; pyruvate dehydrogenase E2 component (dihydrolipoyllysine-residue acetyltransferase): aceF (D3795_10845).
  Sinapyl alcohol <=> Syringyl lignin (R03919, EC 1.11.1.21). Catalysed by catalase-peroxidase: katG (D3795_07615), katG (D3795_08295).
  Coniferyl alcohol <=> Guaiacyl lignin (R02596, EC 1.11.1.21). Catalysed by catalase-peroxidase: katG.
  4-Coumaryl alcohol <=> p-Hydroxyphenyl lignin (R04007, EC 1.11.1.21). Catalysed by catalase-peroxidase: katG.
  Dimethylallyl diphosphate <=> tRNA containing 6-isopentenyladenosine. Dimethylallyl diphosphate + tRNA adenine <=> Diphosphate + tRNA containing 6-isopentenyladenosine (R01122, EC 2.5.1.75). Catalysed by tRNA dimethylallyltransferase: miaA (D3795_10165).
  L-Valine <=> 3-Methyl-2-oxobutanoic acid. L-Valine + H2O + NAD+ <=> 3-Methyl-2-oxobutanoic acid + Ammonia + NADH + H+ (R01434, EC 1.4.1.9). Catalysed by leucine dehydrogenase: D3795_02830.
  L-Isoleucine <=> (S)-3-Methyl-2-oxopentanoic acid. L-Isoleucine + NAD+ + H2O <=> (S)-3-Methyl-2-oxopentanoic acid + Ammonia + NADH + H+ (R02196, EC 1.4.1.9). Catalysed by leucine dehydrogenase: D3795_02830.
  2-Oxoglutarate <=> Succinyl-CoA. 2-Oxoglutarate + CoA + NAD+ <=> Succinyl-CoA + CO2 + NADH + H+ (R08549, EC 1.2.1.105). Catalysed by 2-oxoglutarate dehydrogenase E1 component: sucA (D3795_04200); dihydrolipoyl dehydrogenase: lpdA; 2-oxoglutarate dehydrogenase E2 component (dihydrolipoamide succinyltransferase): odhB (D3795_04195).
  L-Glutamate <=> L-Glutamyl 5-phosphate. ATP + L-Glutamate <=> ADP + L-Glutamyl 5-phosphate (R00239, EC 2.7.2.11). Catalysed by glutamate 5-kinase: proB (D3795_05440).
  N-Acetyl-L-glutamate <=> N-Acetyl-L-glutamate 5-phosphate. ATP + N-Acetyl-L-glutamate <=> ADP + N-Acetyl-L-glutamate 5-phosphate (R02649, EC 2.7.2.8). Catalysed by acetylglutamate kinase: argB (D3795_08025).
  Uroporphyrinogen I <=> Coproporphyrinogen I. Uroporphyrinogen I <=> Coproporphyrinogen I + 4 CO2 (R04972, EC 4.1.1.37). Catalysed by uroporphyrinogen decarboxylase: D3795_07100.
  L-Serine <=> O-Phospho-L-serine. O-Phospho-L-serine + H2O <=> L-Serine + Orthophosphate (R00582, EC 3.1.3.3). Catalysed by phosphoserine phosphatase: serB (D3795_05765).
  O-Phospho-L-serine <=> 3-Phosphonooxypyruvate. O-Phospho-L-serine + 2-Oxoglutarate <=> 3-Phosphonooxypyruvate + L-Glutamate (R04173, EC 2.6.1.52). Catalysed by phosphoserine aminotransferase: serC (D3795_03505).
  Ammonia <=> L-Glutamine. L-Glutamine + H2O <=> L-Glutamate + Ammonia (R00256, EC 3.5.1.2). Catalysed by glutaminase: glsA (D3795_10295).
  L-Proline <=> (S)-1-Pyrroline-5-carboxylate. L-Proline + Quinone <=> (S)-1-Pyrroline-5-carboxylate + Hydroquinone (R01253, EC 1.5.5.2). Catalysed by RHH-type transcriptional regulator, proline utilization regulon repressor / proline dehydrogenase / delta 1-pyrroline-5-carboxylate dehydrogenase: putA (D3795_05325).
  CDP-diacylglycerol <=> Phosphatidylserine. CDP-diacylglycerol + L-Serine <=> CMP + Phosphatidylserine (R01800, EC 2.7.8.8). Catalysed by CDP-diacylglycerol---serine O-phosphatidyltransferase: pssA (D3795_05890).
  Phosphatidylserine <=> Phosphatidylethanolamine. Phosphatidylserine <=> Phosphatidylethanolamine + CO2 (R02055, EC 4.1.1.65). Catalysed by phosphatidylserine decarboxylase: psd (D3795_07080).
  1,2-Diacyl-sn-glycerol <=> Phosphatidate. ATP + 1,2-Diacyl-sn-glycerol <=> ADP + Phosphatidate (R02240, EC 2.7.1.107). Catalysed by diacylglycerol kinase (ATP): D3795_04450.
  N-Acetyl-L-glutamate 5-semialdehyde <=> N-Acetyl-L-glutamate 5-phosphate. N-Acetyl-L-glutamate 5-semialdehyde + Orthophosphate + NADP+ <=> N-Acetyl-L-glutamate 5-phosphate + NADPH + H+ (R03443, EC 1.2.1.38). Catalysed by N-acetyl-gamma-glutamyl-phosphate reductase: argC (D3795_08020).
  sn-Glycerol 3-phosphate <=> 1-Acyl-sn-glycerol 3-phosphate. sn-Glycerol 3-phosphate + Acyl-CoA <=> 1-Acyl-sn-glycerol 3-phosphate + CoA (R00851, EC 2.3.1.15). Catalysed by glycerol-3-phosphate O-acyltransferase: plsB (D3795_09990).
  sn-Glycerol 3-phosphate <=> 1-Acyl-sn-glycerol 3-phosphate. Acyl phosphate + sn-Glycerol 3-phosphate <=> 1-Acyl-sn-glycerol 3-phosphate + Orthophosphate (R12241, EC 2.3.1.275). Catalysed by acyl phosphate:glycerol-3-phosphate acyltransferase: plsY (D3795_05365).
  2-Polyprenyl-6-methoxy-1,4-benzoquinone <=> 2-Polyprenyl-3-methyl-6-methoxy-1,4-benzoquinone. 2-Polyprenyl-6-methoxy-1,4-benzoquinone + S-Adenosyl-L-methionine <=> 2-Polyprenyl-3-methyl-6-methoxy-1,4-benzoquinone + S-Adenosyl-L-homocysteine (R08774). Catalysed by demethylmenaquinone methyltransferase / 2-methoxy-6-polyprenyl-1,4-benzoquinol methylase: ubiE.
  D-Glyceraldehyde 3-phosphate <=> 3-Phospho-D-glyceroyl phosphate. D-Glyceraldehyde 3-phosphate + Orthophosphate + NAD+ <=> 3-Phospho-D-glyceroyl phosphate + NADH + H+ (R01061, EC 1.2.1.12). Catalysed by glyceraldehyde 3-phosphate dehydrogenase (phosphorylating): D3795_03080.
  D-Glyceraldehyde 3-phosphate + D-Fructose 6-phosphate <=> D-Erythrose 4-phosphate + D-Xylulose 5-phosphate. D-Fructose 6-phosphate + D-Glyceraldehyde 3-phosphate <=> D-Erythrose 4-phosphate + D-Xylulose 5-phosphate (R01067, EC 2.2.1.1). Catalysed by transketolase: tkt (D3795_06610).
  D-Glyceraldehyde 3-phosphate + Sedoheptulose 7-phosphate <=> D-Xylulose 5-phosphate + D-Ribose 5-phosphate. Sedoheptulose 7-phosphate + D-Glyceraldehyde 3-phosphate <=> D-Ribose 5-phosphate + D-Xylulose 5-phosphate (R01641, EC 2.2.1.1). Catalysed by transketolase: tkt.
  D-Ribose 5-phosphate <=> D-Ribulose 5-phosphate (R01056, EC 5.3.1.6). Catalysed by ribose 5-phosphate isomerase A: rpiA (D3795_06135).
  2-Oxoadipate <=> Glutaryl-CoA. 2-Oxoadipate + CoA + NAD+ <=> Glutaryl-CoA + CO2 + NADH + H+ (R01933, EC 1.2.1.-). Catalysed by dihydrolipoyl dehydrogenase: lpdA; 2-oxoglutarate dehydrogenase E2 component (dihydrolipoamide succinyltransferase): odhB.
  Agmatine <=> Putrescine. Agmatine + H2O <=> Putrescine + Urea (R01157, EC 3.5.3.11). Catalysed by agmatinase: speB (D3795_05955).
  Agmatine <=> N1-[(S)-3-amino-3-carboxypropyl]agmatine. N1-[(S)-3-amino-3-carboxypropyl]agmatine + NADP+ + H2O <=> Agmatine + L-Aspartate 4-semialdehyde + NADPH + H+ (R13291, EC 1.5.1.55). Catalysed by carboxyaminopropylagmatine dehydrogenase: D3795_05495.
  Isocitrate <=> 2-Oxoglutarate. Isocitrate + NAD+ <=> 2-Oxoglutarate + CO2 + NADH + H+ (R00709, EC 1.1.1.41). Catalysed by isocitrate dehydrogenase (NAD+): D3795_02185.
  (S)-Malate <=> Fumarate. (S)-Malate <=> Fumarate + H2O (R01082, EC 4.2.1.2). Catalysed by fumarate hydratase, class I: D3795_04885.
  L-Homoserine <=> O-Succinyl-L-homoserine. Succinyl-CoA + L-Homoserine <=> CoA + O-Succinyl-L-homoserine (R01777, EC 2.3.1.46). Catalysed by homoserine O-acetyltransferase/O-succinyltransferase: D3795_07525.
  Succinate <=> Succinyl-CoA. ATP + Succinate + CoA <=> ADP + Orthophosphate + Succinyl-CoA (R00405, EC 6.2.1.5). Catalysed by succinyl-CoA synthetase alpha subunit: sucD (D3795_04185).
  Succinate <=> Fumarate. Quinone + Succinate <=> Hydroquinone + Fumarate (R02164, EC 1.3.5.1). Catalysed by succinate dehydrogenase iron-sulfur subunit: D3795_04205; succinate dehydrogenase cytochrome b subunit: sdhC (D3795_04220); succinate dehydrogenase membrane anchor subunit: sdhD (D3795_04215).
  Aminofructose 6-phosphate <=> Iminoerythrose 4-phosphate. Aminofructose 6-phosphate + D-Ribose 5-phosphate <=> Iminoerythrose 4-phosphate + Sedoheptulose 7-phosphate (R06590, EC 2.2.1.1). Catalysed by transketolase: tkt.
  IMP <=> 1-(5'-Phosphoribosyl)-5-formamido-4-imidazolecarboxamide. IMP + H2O <=> 1-(5'-Phosphoribosyl)-5-formamido-4-imidazolecarboxamide (R01127, EC 3.5.4.10). Catalysed by phosphoribosylaminoimidazolecarboxamide formyltransferase / IMP cyclohydrolase: purH (D3795_06995).
  IMP <=> Xanthosine 5'-phosphate. IMP + NAD+ + H2O <=> Xanthosine 5'-phosphate + NADH + H+ (R01130, EC 1.1.1.205). Catalysed by IMP dehydrogenase: guaB (D3795_06230).
  Xanthosine 5'-phosphate <=> Xanthine. Xanthosine 5'-phosphate + Diphosphate <=> Xanthine + 5-Phospho-alpha-D-ribose 1-diphosphate (R02142, EC 2.4.2.22). Catalysed by xanthine phosphoribosyltransferase: D3795_02050.
  Xanthosine 5'-phosphate <=> Xanthosine. Xanthosine 5'-phosphate + H2O <=> Xanthosine + Orthophosphate (R02719, EC 3.1.3.5). Catalysed by 5'/3'-nucleotidase: surE (D3795_02520).
  Xanthosine <=> Xanthine. Xanthosine + Orthophosphate <=> Xanthine + alpha-D-Ribose 1-phosphate (R02297, EC 2.4.2.1). Catalysed by purine-nucleoside phosphorylase: deoD (D3795_05805).
  L-Asparagine <=> L-Aspartate. ATP + L-Aspartate + Ammonia <=> AMP + Diphosphate + L-Asparagine (R00483, EC 6.3.1.1). Catalysed by aspartate--ammonia ligase: asnA (D3795_06165).
  L-Asparagine <=> L-Aspartate. L-Asparagine + H2O <=> L-Aspartate + Ammonia (R00485, EC 3.5.1.1). Catalysed by L-asparaginase / beta-aspartyl-peptidase: D3795_03555.
  Sulfate <=> Adenylyl sulfate. ATP + Sulfate <=> Diphosphate + Adenylyl sulfate (R00529, EC 2.7.7.4). Catalysed by sulfate adenylyltransferase subunit 1: cysN (D3795_00075); sulfate adenylyltransferase subunit 2: cysD (D3795_00080).
  L-Asparagine <=> L-Aspartate. ATP + L-Aspartate + L-Glutamine + H2O <=> AMP + Diphosphate + L-Asparagine + L-Glutamate (R00578, EC 6.3.5.4). Catalysed by asparagine synthase (glutamine-hydrolysing): asnB (D3795_04330).
  Ethanol <=> Acetaldehyde. Ethanol + NAD+ <=> Acetaldehyde + NADH + H+ (R00754, EC 1.1.1.1). Catalysed by S-(hydroxymethyl)glutathione dehydrogenase / alcohol dehydrogenase: D3795_04390.
  L-Leucine <=> 4-Methyl-2-oxopentanoate. L-Leucine + H2O + NAD+ <=> 4-Methyl-2-oxopentanoate + Ammonia + NADH + H+ (R01088, EC 1.4.1.9). Catalysed by leucine dehydrogenase: D3795_02830.
  (S)-3-Hydroxybutanoyl-CoA <=> Acetoacetyl-CoA. (S)-3-Hydroxybutanoyl-CoA + NAD+ <=> Acetoacetyl-CoA + NADH + H+ (R01975, EC 1.1.1.35). Catalysed by 3-hydroxyacyl-CoA dehydrogenase / enoyl-CoA hydratase / 3-hydroxybutyryl-CoA epimerase: fadJ (D3795_00940); 3-hydroxyacyl-CoA dehydrogenase / enoyl-CoA hydratase / 3-hydroxybutyryl-CoA epimerase / enoyl-CoA isomerase: fadB (D3795_09130).
  (S)-3-Hydroxybutanoyl-CoA <=> Crotonoyl-CoA. (S)-3-Hydroxybutanoyl-CoA <=> Crotonoyl-CoA + H2O (R03026, EC 4.2.1.17). Catalysed by 3-hydroxyacyl-CoA dehydrogenase / enoyl-CoA hydratase / 3-hydroxybutyryl-CoA epimerase: fadJ; 3-hydroxyacyl-CoA dehydrogenase / enoyl-CoA hydratase / 3-hydroxybutyryl-CoA epimerase / enoyl-CoA isomerase: fadB.
  5-Phosphoribosylamine <=> 5'-Phosphoribosylglycinamide. ATP + 5-Phosphoribosylamine + Glycine <=> ADP + Orthophosphate + 5'-Phosphoribosylglycinamide (R04144, EC 6.3.4.13). Catalysed by phosphoribosylamine---glycine ligase: purD (D3795_07005).
  5'-Phosphoribosyl-N-formylglycinamide <=> 2-(Formamido)-N1-(5'-phosphoribosyl)acetamidine. ATP + 5'-Phosphoribosyl-N-formylglycinamide + L-Glutamine + H2O <=> ADP + Orthophosphate + 2-(Formamido)-N1-(5'-phosphoribosyl)acetamidine + L-Glutamate (R04463, EC 6.3.5.3). Catalysed by phosphoribosylformylglycinamidine synthase: D3795_06215.
  5-Carboxyamino-1-(5-phospho-D-ribosyl)imidazole <=> 1-(5-Phospho-D-ribosyl)-5-amino-4-imidazolecarboxylate (R07405, EC 5.4.99.18). Catalysed by 5-(carboxyamino)imidazole ribonucleotide mutase: purE (D3795_09285).
  1-(5'-Phosphoribosyl)-5-amino-4-imidazolecarboxamide <=> 1-(5'-Phosphoribosyl)-5-formamido-4-imidazolecarboxamide. 10-Formyltetrahydrofolate + 1-(5'-Phosphoribosyl)-5-amino-4-imidazolecarboxamide <=> Tetrahydrofolate + 1-(5'-Phosphoribosyl)-5-formamido-4-imidazolecarboxamide (R04560, EC 2.1.2.3). Catalysed by phosphoribosylaminoimidazolecarboxamide formyltransferase / IMP cyclohydrolase: purH.
  (2S,3S)-3-Hydroxy-2-methylbutanoyl-CoA <=> 2-Methylacetoacetyl-CoA. (2S,3S)-3-Hydroxy-2-methylbutanoyl-CoA + NAD+ <=> 2-Methylacetoacetyl-CoA + NADH + H+ (R04203, EC 1.1.1.35). Catalysed by 3-hydroxyacyl-CoA dehydrogenase / enoyl-CoA hydratase / 3-hydroxybutyryl-CoA epimerase: fadJ; 3-hydroxyacyl-CoA dehydrogenase / enoyl-CoA hydratase / 3-hydroxybutyryl-CoA epimerase / enoyl-CoA isomerase: fadB.
  (2S,3S)-3-Hydroxy-2-methylbutanoyl-CoA <=> 2-Methylbut-2-enoyl-CoA. (2S,3S)-3-Hydroxy-2-methylbutanoyl-CoA <=> 2-Methylbut-2-enoyl-CoA + H2O (R04204, EC 4.2.1.17). Catalysed by 3-hydroxyacyl-CoA dehydrogenase / enoyl-CoA hydratase / 3-hydroxybutyryl-CoA epimerase: fadJ; 3-hydroxyacyl-CoA dehydrogenase / enoyl-CoA hydratase / 3-hydroxybutyryl-CoA epimerase / enoyl-CoA isomerase: fadB.
  2-Octaprenyl-6-methoxy-1,4-benzoquinone <=> 2-Octaprenyl-3-methyl-6-methoxy-1,4-benzoquinone. 2-Octaprenyl-6-methoxy-1,4-benzoquinone + S-Adenosyl-L-methionine <=> 2-Octaprenyl-3-methyl-6-methoxy-1,4-benzoquinone + S-Adenosyl-L-homocysteine (R04990). Catalysed by demethylmenaquinone methyltransferase / 2-methoxy-6-polyprenyl-1,4-benzoquinol methylase: ubiE.
  2-Octaprenyl-3-methyl-5-hydroxy-6-methoxy-1,4-benzoquinone <=> Ubiquinone-8. 2-Octaprenyl-3-methyl-5-hydroxy-6-methoxy-1,4-benzoquinone + S-Adenosyl-L-methionine <=> Ubiquinone-8 + S-Adenosyl-L-homocysteine (R05614, EC 2.1.1.64). Catalysed by 2-polyprenyl-6-hydroxyphenyl methylase / 3-demethylubiquinone-9 3-methyltransferase: ubiG.
  UDP-glucose <=> D-Glucose 1-phosphate. UTP + D-Glucose 1-phosphate <=> Diphosphate + UDP-glucose (R00289, EC 2.7.7.9). Catalysed by UTP--glucose-1-phosphate uridylyltransferase: galU (D3795_00390).
  (S)-3-Methyl-2-oxopentanoic acid + Enzyme N6-(lipoyl)lysine <=> [Dihydrolipoyllysine-residue (2-methylpropanoyl)transferase] S-(2-methylbutanoyl)dihydrolipoyllysine + CO2 (R04225, EC 1.2.4.4). Catalysed by 2-oxoisovalerate dehydrogenase E1 component: D3795_08315.
  Enzyme N6-(dihydrolipoyl)lysine + NAD+ <=> Enzyme N6-(lipoyl)lysine + NADH + H+ (R07618, EC 1.8.1.4). Catalysed by dihydrolipoyl dehydrogenase: lpdA.

## Other genes on the map
  glpE (D3795_10010): thiosulfate sulfurtransferase [K02439; EC 2.8.1.1]
  plsX (D3795_02690): phosphate acyltransferase [K03621; EC 2.3.1.274]
  hemJ (D3795_06740): protoporphyrinogen IX oxidase [K08973; EC 1.3.99.-]

## Modules complete in this genome
  Cysteine biosynthesis, serine => cysteine (M00021)
  Shikimate pathway, phosphoenolpyruvate + erythrose-4P => chorismate (M00022)
  Tryptophan biosynthesis, chorismate => tryptophan (M00023)
  Riboflavin biosynthesis, plants and bacteria, GTP => riboflavin/FMN/FAD (M00125)
  Histidine biosynthesis, PRPP => histidine (M00026)
  Glyoxylate cycle (M00012)
  Ubiquinone biosynthesis, prokaryotes, chorismate (+ polyprenyl-PP) => ubiquinol (M00117)
  Heme biosynthesis, plants and bacteria, glutamate => heme (M00121)
